Hpylori_iIT341.v1 (cnapy-org/metabolic-pathway-maps): Pyruvate metabolism
Organism: an organism or community that the file does not name
5 reactions.
The model file names no subsystems; reactions are grouped by the subsystem or pathway that their identifiers have in BiGG, VMH, KEGG or MetaCyc, so a group may be only a fragment of its pathway.

- H+ + Pyruvate -> Acetaldehyde + CO2 in the cytosol. pyruvate decarboxylase (EC 4.1.1.1), no gene assigned.
- Acetate + ATP + CoA -> Acetyl-CoA + AMP + Diphosphate in the cytosol. acetyl-CoA synthetase (EC 6.2.1.1), no gene assigned.
- Acetyl-CoA + Phosphate <-> Acetyl phosphate + CoA in the cytosol. phosphotransacetylase (EC 2.3.1.8), no gene assigned.
- Acetate + ATP <-> Acetyl phosphate + ADP in the cytosol. acetate kinase (EC 2.7.2.1, 2.7.2.15), no gene assigned.
- L-Lactate <-> D-Lactate in the cytosol. lactate racemase (EC 5.1.2.1), no gene assigned.